Starch and sucrose metabolism in Streptococcus dysgalactiae subsp. equisimilis
Subsystem of 119602.564 (emmamglass/Bacterial_Pathogens_GENRE_Database), a genome-scale metabolic model of Streptococcus dysgalactiae subsp. equisimilis. It holds 19 reactions and 22 genes.
The model file names no subsystems; reactions are grouped by the subsystem or pathway that their identifiers have in BiGG, VMH, KEGG or MetaCyc, so a group may be only a fragment of its pathway.
Gene identifiers with a prefix, such as bpro:PMF13cell1_01781, appear to be sequence matches in KEGG and can belong to other species.

- H2O -> beta-D-Xylose in the cytosol. D-xylose xylohydrolase (EC 3.2.1.37), encoded by bpro:PMF13cell1_01781 or cbk:CLL_A0691 or hol:HORIV_58920 or has:Halsa_1071.
- beta-D-Glucose 1-phosphate <-> beta-D-Glucose 6-phosphate in the cytosol. beta-D-Glucose 1-phosphate 1,6-phosphomutase (EC 5.4.2.6), encoded by sga:GALLO_1501.
- UDP -> UDP-glucose in the cytosol. UDP-glucose:glycogen 4-alpha-D-glucosyltransferase (EC 2.4.1.11, 2.4.1.12, 2.4.1.168), encoded by dca:Desca_1720.
- Maltose <-> D-Glucose + Amylose in the cytosol. Glycoside Hydrolase Family 77 Protein, Located In Cytosol (EC 2.4.1.25), encoded by sds:SDEG_1293.
- D-Glucoside + H2O <-> ROH + D-Glucose in the cytosol. D-Glucoside glucohydrolase (EC 3.2.1.21), encoded by noa:BKM31_32915.
- Glucose-1-phosphate + Amylose <-> Starch + Phosphate in the cytosol. 1,4-alpha-D-Glucan:orthophosphate alpha-D-glucosyltransferase (EC 2.4.1.1), encoded by sdg:SDE12394_03855 or sds:SDEG_1293 or sdg:SDE12394_06785 or axl:AXY_17360.
- CELB + H2O <-> 2 beta-D-Glucose in the cytosol. Cellobiose Glucohydrolase (EC 3.2.1.21), encoded by noa:BKM31_32915.
- Brachiose + H2O <-> beta-D-Glucose + ALPHA-D-GLUCOSE in the cytosol. Isomaltose 6-alpha-D-glucanohydrolase (EC 3.2.1.10), encoded by tur:AT726_07565.
- Trehalose 6-phosphate + H2O <-> 6-O-phosphonato-alpha-D-glucopyranose + ALPHA-D-GLUCOSE in the cytosol. Alpha,Alpha-Trehalose-6-Phosphate Phosphoglucohydrolase (EC 3.2.1.122), encoded by sdc:SDSE_2168.
- H2O + Maltose <-> 2 ALPHA-D-GLUCOSE in the cytosol. maltose glucohydrolase (EC 3.2.1.20), encoded by sdq:SDSE167_1958.
- H2O + Sucrose <-> ALPHA-D-GLUCOSE + FRUCTOSE in the cytosol. R06088 (EC 3.2.1.20, 3.2.1.26, 3.2.1.48), encoded by sdq:SDSE167_1958 or sds:SDEG_1872.
- FRUCTOSE + ATP <-> ADP + H+ + 6-O-phosphonato-beta-D-fructofuranose in the cytosol. Hexokinase (EC 2.7.1.1, 2.7.1.4), encoded by sds:SDEG_1870.
- H2O -> beta-D-Glucose in the cytosol. 1,4-alpha-D-glucan glucohydrolase (EC 3.2.1.21, 3.2.1.3), encoded by noa:BKM31_32915.
- Sucrose + Protein N-pros-phosphohistidine <-> 6-Phosphosucrose + Protein histidine in the cytosol. R06212 (EC 2.7.1.69), encoded by sdc:SDSE_1952.
- H2O + 6-Phosphosucrose <-> D-glucose-6-phosphate + D-Fructose in the cytosol. Beta-Fructofuranosidase (EC 3.2.1.26), encoded by sds:SDEG_1872.
- TRHL + Protein N-pros-phosphohistidine <-> Trehalose 6-phosphate + Protein histidine in the cytosol. rxn11965 (EC 2.7.1.69), encoded by sda:GGS_1902.
- Maltose + Protein N-pros-phosphohistidine <-> maltose-6-phosphate + Protein histidine in the cytosol. Protein-N(pai)-phosphohistidine:sugar N(pai)-phosphotransferase (EC 2.7.1.69), encoded by sda:GGS_0205.
- ATP + Glucose-1-phosphate -> ADPglucose + PPi in the cytosol. Adenosine Diphosphate Glucose Pyrophosphorylase (EC 2.7.7.27), encoded by sdc:SDSE_0761 or sds:SDEG_0721.
- Cyclomaltodextrin + H2O <-> Maltodextrin in the cytosol. Cyclomaltodextrin dextrin-hydrolase (decyclizing) (EC 3.2.1.54), encoded by sdg:SDE12394_06840.